Glycolysis/gluconeogenesis in Bacillus subtilis subsp subtilis str JH642
Subsystem of AGORA2 Bacillus subtilis subsp subtilis str JH642, a genome-scale metabolic model of Bacillus subtilis subsp subtilis str JH642, version 2.01. It holds 31 reactions and 38 genes.

1. 6-phospho-beta-glucosidase (6PHBG), EC 3.2.1.86
   H2O + Salicin 6-phosphate -> 2-(Hydroxymethyl)phenol + D-Glucose 6-phosphate  (cytosol)
   Genes: JH642_RS21585 or JH642_RS20790 or JH642_RS01995 or JH642_RS21150

2. Glucose-6-Phosphate Isomerase (PGI), EC 5.3.1.9
   D-Glucose 6-phosphate <-> D-Fructose 6-phosphate  (cytosol)
   Genes: 535025.4.202_27.peg

3. Phosphofructokinase (PFK), EC 2.7.1.11
   ATP + D-Fructose 6-phosphate -> ADP + D-Fructose 1,6-bisphosphate + H+  (cytosol)
   Genes: 535025.4.4175_22.peg

4. Fructose-Bisphosphate Aldolase (FBA), EC 4.1.2.13
   D-Fructose 1,6-bisphosphate <-> Dihydroxyacetone phosphate + Glyceraldehyde 3-phosphate  (cytosol)
   Genes: 535025.4.817_5.peg

5. Triose-Phosphate Isomerase (TPI), EC 5.3.1.1
   Dihydroxyacetone phosphate <-> Glyceraldehyde 3-phosphate  (cytosol)
   Genes: 535025.4.479_45.peg

6. Glyceraldehyde-3-Phosphate Dehydrogenase (GAPD), EC 1.2.1.12, 1.2.1.59
   Glyceraldehyde 3-phosphate + NAD+ + phosphate <-> 3-Phospho-D-glyceroyl phosphate + H+ + NADH  (cytosol)

7. Acylphosphatase (ACYP), EC 3.6.1.7
   3-Phospho-D-glyceroyl phosphate + H2O -> 3-Phospho-D-glycerate + H+ + phosphate  (cytosol)
   Genes: JH642_RS04280

8. Phosphoglycerate Kinase (PGK), EC 2.7.2.3
   3-Phospho-D-glycerate + ATP <-> 3-Phospho-D-glyceroyl phosphate + ADP  (cytosol)
   Genes: 535025.4.480_30.peg

9. Phosphoglycerate Mutase (PGM), EC 5.4.2.1, 5.4.2.11, 5.4.2.12
   D-Glycerate 2-phosphate <-> 3-Phospho-D-glycerate  (cytosol)
   Genes: 535025.4.478_34.peg

10. Fructose-Bisphosphatase (FBP), EC 3.1.3.11
   D-Fructose 1,6-bisphosphate + H2O -> D-Fructose 6-phosphate + phosphate  (cytosol)
   Genes: 535025.4.1141_9.peg or 535025.4.814_10.peg

11. Phosphoglucomutase (PGMT), EC 5.4.2.2, 5.4.2.5, 5.4.2.8
   D-Glucose 1-phosphate <-> D-Glucose 6-phosphate  (cytosol)
   Genes: JH642_RS05225

12. Salicin 6 phosphate glucohydrolase (6PHBG2), EC 3.2.1.86
   H2O + Salicin 6-phosphate -> 2-(Hydroxymethyl)phenol + beta-D-glucose 6-phosphate  (cytosol)
   Genes: JH642_RS20790 or JH642_RS21585 or JH642_RS21150 or JH642_RS01995

13. phosphoglucomutase (PGMT2), EC 5.4.2.2
   beta D-Glucose 1-phosphate <-> beta-D-glucose 6-phosphate  (cytosol)
   Genes: JH642_RS18710

14. Arbutin 6-phosphate glucohydrolase (AB6PGH), EC 3.2.1.86
   Arbutin 6-phosphate + H2O -> D-Glucose 6-phosphate + Hydroquinone  (cytosol)
   Genes: JH642_RS21585 or JH642_RS20790 or JH642_RS01995 or JH642_RS21150

15. Arbutin 6-phosphate glucohydrolase (AB6PGH2), EC 3.2.1.86
   Arbutin 6-phosphate + H2O -> beta-D-glucose 6-phosphate + Hydroquinone  (cytosol)
   Genes: JH642_RS20790 or JH642_RS21585 or JH642_RS21150 or JH642_RS01995

16. alcohol dehydrogenase (ethanol) (ALCD2x), EC 1.1.1.1, 1.1.1.71
   Ethanol + NAD+ <-> Acetaldehyde + H+ + NADH  (cytosol)
   Genes: JH642_RS14650 or JH642_RS10125 or JH642_RS14675

17. Aldehyde Dehydrogenase (Acetaldehyde, NAD) (ALDD2x), EC 1.2.1.3, 1.2.1.5
   Acetaldehyde + H2O + NAD+ -> Acetate + 2 H+ + NADH  (cytosol)
   Genes: JH642_RS21455 or JH642_RS10625 or JH642_RS20480 or JH642_RS04130 or JH642_RS20925

18. Acetyl Coenzyme A Synthetase (ACS), EC 6.2.1.1
   Acetate + ATP + CoA -> Acetyl-CoA + AMP + Diphosphate  (cytosol)
   Genes: JH642_RS16065

19. pyruvate dehydrogenase (dihydrolipoamide) reversible (PDHbr), EC 2.3.1.12
   S-Acetyldihydrolipoamide + CoA <-> Acetyl-CoA + dihydrolipoamide  (cytosol)
   Genes: JH642_RS08110 or JH642_RS04500

20. pyruvate dehydrogenase (dihydrolipoamide dehydrogenase) (PDHc), EC 1.8.1.4
   dihydrolipoamide + NAD+ -> H+ + lipoamide + NADH  (cytosol)
   Genes: JH642_RS24275 or JH642_RS08115 or JH642_RS04505

21. aldehyde dehydrogenase D glyceraldehyde NAD (ALDD8x)
   D-Glyceraldehyde + H2O + NAD+ -> D-glycerate + 2 H+ + NADH  (cytosol)
   Genes: JH642_RS20480 or JH642_RS21455 or JH642_RS10625 or JH642_RS20925 or JH642_RS04130

22. 6-phospho-beta-glucosidase (BGLA1), EC 3.2.1.86
   6-Phospho-beta-D-glucosyl-(1,4)-D-glucose + H2O -> D-Glucose 6-phosphate + D-glucose  (cytosol)
   Genes: JH642_RS20790 or JH642_RS21585 or JH642_RS21150 or JH642_RS01995

23. Hexokinase (D-Glucose:ATP) (HEX1), EC 2.7.1.1, 2.7.1.2
   ATP + D-glucose -> ADP + D-Glucose 6-phosphate + H+  (cytosol)
   Genes: JH642_RS13540

24. Enolase (ENO), EC 4.2.1.11
   D-Glycerate 2-phosphate <-> H2O + Phosphoenolpyruvate  (cytosol)
   Genes: 535025.4.477_3.peg

25. Pyruvate Kinase (PYK), EC 2.7.1.40
   ADP + H+ + Phosphoenolpyruvate -> ATP + Pyruvate  (cytosol)
   Genes: 535025.4.4174_36.peg

26. L-Lactate Dehydrogenase (LDH_L), EC 1.1.1.27
   L-lactate + NAD+ <-> H+ + NADH + Pyruvate  (cytosol)
   Genes: JH642_RS01810

27. phosphoenolpyruvate synthase (PPS), EC 2.7.9.2
   ATP + H2O + Pyruvate -> AMP + 2 H+ + Phosphoenolpyruvate + phosphate  (cytosol)
   Genes: JH642_RS10350

28. fructose-1-phosphate kinase (FRUK), EC 2.7.1.56
   ATP + D-Fructose 1-phosphate -> ADP + D-Fructose 1,6-bisphosphate + H+  (cytosol)
   Genes: unknown gene and JH642_RS08000

29. glucose-1-phosphate adenylyltransferase (GLGC), EC 2.7.7.27
   ATP + D-Glucose 1-phosphate + H+ -> ADP alpha-D-glucoside(2-) + Diphosphate  (cytosol)
   Genes: JH642_RS16710 and JH642_RS16705

30. ATPD-glucose 6-phosphotransferase (HEXb), EC 2.7.1.1
   ATP + beta D-glucose -> ADP + beta-D-glucose 6-phosphate + H+  (cytosol)
   Genes: JH642_RS13540

31. Phosphofructokinase (PFK_2), EC 2.7.1.11
   ATP + D-Tagatose 6-phosphate -> ADP + H+ + D-Tagatose 1,6-biphosphate  (cytosol)
   Genes: (unknown gene and JH642_RS08000) or JH642_RS15800